40545.0 (lanl/friendlyNets): Arginine and proline metabolism
Organism: Sutterella wadsworthensis
17 reactions and 18 genes.
The model file names no subsystems; reactions are grouped by the subsystem or pathway that their identifiers have in BiGG, VMH, KEGG or MetaCyc, so a group may be only a fragment of its pathway.

- 2-Oxoglutarate + N2-Succinyl-L-ornithine ⇌ L-Glutamate + N-Succinyl-L-glutamate 5-semialdehyde in the cytosol. N2-succinyl-L-ornithine:2-oxoglutarate 5-aminotransferase (EC 2.6.1.13, 2.6.1.81), encoded by QQS90902.1.
- ATP + L-Glutamate → L-Glutamyl 5-phosphate + ADP in the cytosol. ATP:L-glutamate 5-phosphotransferase (EC 2.7.2.11), encoded by QQS89325.1.
- NADPH + H+ + L-Glutamyl 5-phosphate → L-Glutamate5-semialdehyde + NADP + Phosphate in the cytosol. L-glutamate-5-semialdehyde:NADP+ 5-oxidoreductase (phosphorylating) (EC 1.2.1.41), encoded by QQS89001.1.
- L-Glutamate5-semialdehyde → H2O + H+ + 1-Pyrroline-5-carboxylate in the cytosol. L-glutamate 5-semialdehyde dehydratase (spontaneous), no gene assigned.
- NADP + L-Proline ⇌ 1-Pyrroline-5-carboxylate + NADPH + 2 H+ in the cytosol. L-Proline:NADP+ 5-oxidoreductase (EC 1.5.1.2), encoded by QQS89012.1.
- NAD + L-Proline ⇌ NADH + 2 H+ + 1-Pyrroline-5-carboxylate in the cytosol. L-Proline:NAD+ 5-oxidoreductase (EC 1.5.1.2), encoded by QQS89012.1.
- Acetyl-CoA + L-Glutamate → N-Acetyl-L-glutamate + CoA + H+ in the cytosol. Acetyl-CoA:L-glutamate N-acetyltransferase (EC 2.3.1.1), encoded by QQS90577.1 or QQS89668.1 or QQS91021.1 or QQS90903.1.
- N-Acetylornithine + L-Glutamate ⇌ Ornithine + N-Acetyl-L-glutamate in the cytosol. N2-Acetyl-L-ornithine:L-glutamate N-acetyltransferase (EC 2.3.1.35), encoded by QQS91021.1.
- Ornithine + H+ → Putrescine + CO2 in the cytosol. L-ornithine carboxy-lyase (putrescine-forming) (EC 4.1.1.17), encoded by QQS90157.1 or QQS90410.1.
- H2O + N-Acetylornithine ⇌ Acetate + Ornithine in the cytosol. N2-Acetyl-L-ornithine amidohydrolase (EC 3.5.1.14, 3.5.1.16), encoded by QQS90147.1 or QQS89559.1.
- N-Acetyl-L-citrulline + H2O ⇌ Acetate + Citrulline in the cytosol. N-acetyl-L-citrulline amidohydrolase (EC 3.5.1.16), encoded by QQS90147.1 or QQS89559.1.
- Ornithine + Carbamoylphosphate → Phosphate + H+ + Citrulline in the cytosol. Carbamoyl-phosphate:L-ornithine carbamoyltransferase (EC 2.1.3.3), encoded by QQS89147.1.
- ATP + N-Acetyl-L-glutamate ⇌ n-acetylglutamyl-phosphate + ADP in the cytosol. ATP:N-acetyl-L-glutamate 5-phosphotransferase (EC 2.7.2.8), encoded by QQS90904.1.
- NADPH + H+ + n-acetylglutamyl-phosphate → 2-Acetamido-5-oxopentanoate + NADP + Phosphate in the cytosol. N-acetyl-L-glutamate-5-semialdehyde:NADP+ 5-oxidoreductase (phosphrylating) (EC 1.2.1.38), encoded by QQS90905.1.
- Creatinine + H2O + H+ ⇌ N-Methylhydantoin + NH3 in the cytosol. Creatinine iminohydrolase (EC 3.5.4.1, 3.5.4.21), encoded by QQS90305.1.
- 4-Aminobutanal + H2O + NADP → GABA + NADPH + 2 H+ in the cytosol. 4-Aminobutyraldehyde:NAD+ oxidoreductase (EC 1.2.1.3), encoded by QQS90146.1 or QQS90237.1.
- H2O + NAD + 4-Aminobutanal → NADH + 2 H+ + GABA in the cytosol. 4-aminobutanal:NAD+ 1-oxidoreductase (EC 1.2.1.-, 1.2.1.19, 1.2.1.3), encoded by QQS90146.1 or QQS90237.1.

Genes: QQS90902.1, QQS89325.1, QQS90577.1, QQS89668.1, QQS91021.1, QQS90903.1, QQS90305.1, QQS90157.1, QQS90410.1, QQS90904.1, QQS89012.1, QQS90147.1, QQS89559.1, QQS90146.1, QQS90237.1, QQS89001.1, QQS90905.1, QQS89147.1